CoA synthesis in Streptococcus agalactiae FSL S3 654
Subsystem of AGORA2 Streptococcus agalactiae FSL S3 654, a genome-scale metabolic model of Streptococcus agalactiae FSL S3 654, version 2.01. It holds 10 reactions and 12 genes.

1. 2 dehydropantoate formaldehyde lyase 3 methyl 2 oxobutanoate forming (2DHPL)
   2-Dehydropantoate <-> 3-methyl-2-oxobutanoate + formaldehyde  (cytosol)
   Genes: SAG0009_RS0109700

2. acyl-carrier protein synthase (ACPS1), EC 2.7.8.7
   apoprotein + CoA -> acyl carrier protein + H+ + adenosine 3,5-bismonophosphate(4-)  (cytosol)
   Genes: SAG0009_RS0100415 or (WP_001872076.1 or SAG0009_RS0100335 or SAG0009_RS0100340)

3. 2-dehydropantoate 2-reductase (DPR), EC 1.1.1.169
   2-Dehydropantoate + H+ + NADPH -> NADP+ + (R)-Pantoate  (cytosol)
   Genes: 1154773.3.1634.peg

4. Pantothenate Kinase (PNTK), EC 2.7.1.33
   ATP + (R)-Pantothenate -> D-4-Phosphopantothenate + ADP + H+  (cytosol)
   Genes: 1154773.3.664_7.peg

5. Phosphopantothenate-Cysteine Ligase (PPNCL3), EC 6.3.2.-, 6.3.2.5
   D-4-Phosphopantothenate + ATP + L-cysteine -> N-((R)-4-Phosphopantothenoyl)-L-cysteine + AMP + H+ + Diphosphate  (cytosol)
   Genes: SAG0009_RS0104065

6. Phosphopantothenoylcysteine Decarboxylase (PPCDC), EC 4.1.1.36
   N-((R)-4-Phosphopantothenoyl)-L-cysteine + H+ -> CO2 + Pantetheine 4-phosphate  (cytosol)
   Genes: 1154773.3.780.peg

7. Phosphopantetheine Adenylyltransferase (Ec 2.7.7.3) (PTPAT)
   ATP + H+ + Pantetheine 4-phosphate -> Dephospho-CoA + Diphosphate  (cytosol)
   Genes: 1154773.3.1226_15.peg

8. Dephospho Coenzyme A Kinase (DPCOAK), EC 2.7.1.24
   ATP + Dephospho-CoA -> ADP + CoA + H+  (cytosol)
   Genes: 1154773.3.999_12.peg

9. ATP:Pantothenate 4-Phosphotransferase (r0578), EC 2.7.1.33
   ATP + pantetheine <-> ADP + H+ + Pantetheine 4-phosphate  (cytosol)
   Genes: 1154773.3.664_7.peg

10. (R)-4-Phosphopantothenate:L-Cysteine Ligase Ec:6.3.2.5 (r0671)
   D-4-Phosphopantothenate + CTP + L-cysteine -> N-((R)-4-Phosphopantothenoyl)-L-cysteine + CMP + H+ + Diphosphate  (cytosol)
   Genes: 1154773.3.779.peg

Genes: SAG0009_RS0109700, SAG0009_RS0100415, WP_001872076.1, SAG0009_RS0100335, SAG0009_RS0100340, 1154773.3.999_12.peg, 1154773.3.1634.peg, 1154773.3.664_7.peg, 1154773.3.780.peg, SAG0009_RS0104065, 1154773.3.1226_15.peg, 1154773.3.779.peg